Nitrogen metabolism - Pseudomonas aeruginosa PAO581
KEGG pathway paeo00910
Organism: Pseudomonas aeruginosa PAO581 (Prokaryotes > Bacteria > other Gammaproteobacteria > Pseudomonas)
Genes are placed on KEGG's reference pathway by orthology. The organism may not use every step.
Class: Metabolism > Energy metabolism

The biological process of the nitrogen cycle is a complex interplay among many microorganisms catalyzing different reactions, where nitrogen is found in various oxidation states ranging from +5 in nitrate to -3 in ammonia. The core nitrogen cycle involves four reduction pathways and two oxidation pathways. Nitrogen fixation is the process of reducing atmospheric molecular nitrogen to ammonia, a biologically useful reduced form incorporated into amino acids and other vital compounds. The ability of fixing atmospheric nitrogen by the nitrogenase enzyme complex is present in restricted prokaryotes (diazotrophs). The other reduction pathways are assimilatory nitrate reduction and dissimilatory nitrate reduction both for conversion to ammonia, and denitrification. Denitrification is a respiration in which nitrate or nitrite is reduced as a terminal electron acceptor under low oxygen or anoxic conditions, producing gaseous nitrogen compounds (N2, NO and N2O) to the atmosphere. The two oxidation pathways are nitrification and anaerobic ammonium oxidation (anammox). Nitrification is the oxidation of ammonia (NH3) with oxygen into nitrite followed by the oxidation of nitrite into nitrate. The first step is performed by ammonia-oxidizing microorganisms (e.g., Nitrosomonas and Nitrosococcus) and the second step by nitrite-oxidizing microorganisms (e.g., Nitrobacter). Anammox is a biochemical process of oxidizing ammonium (NH4+) into dinitrogen gas (N2) using nitrite as an electron acceptor. It occurs in the anammoxosome, a membrane bound compartment inside the cytoplasm, of anammox bacteria (e.g., Planctomycetes).

Denitrification, nitrate => nitrogen (module M00529, complete in this genome):
(1) Nitrate <=> Nitrite. Nitrite + Acceptor + H2O <=> Nitrate + Reduced acceptor (R00798, EC 1.7.99.-). Catalysed by nitrate reductase / nitrite oxidoreductase, alpha subunit: M801_3867; nitrate reductase / nitrite oxidoreductase, beta subunit: narH (M801_3866); assimilatory nitrate reductase catalytic subunit: M801_1826; nitrate reductase gamma subunit: narI (M801_3864); nitrate reductase (cytochrome): napA (M801_1212); nitrate reductase (cytochrome), electron transfer subunit: napB (M801_1211).
Alternative to step 1: Nitrate => Nitrite. 2 Ferrocytochrome + Nitrate <=> 2 Ferricytochrome + Nitrite + H2O (R03071, EC 1.9.6.1). Catalysed by nitrate reductase (cytochrome): napA.
(2) Nitrite => Nitric oxide. Nitric oxide + H2O + Ferricytochrome c <=> Nitrite + Ferrocytochrome c + H+ (R00783, EC 1.7.2.1). Catalysed by nitrite reductase (NO-forming) / hydroxylamine reductase: nirS (M801_531). Alternatively: Nitric oxide + H2O + Oxidized azurin <=> Nitrite + Reduced azurin + H+ (R00785, EC 1.7.2.1). Catalysed by nitrite reductase (NO-forming) / hydroxylamine reductase: nirS.
(3) Nitric oxide => Nitrous oxide. 2 Nitric oxide + 2 Ferrocytochrome c + 2 H+ <=> Nitrous oxide + 2 Ferricytochrome c + H2O (R00294, EC 1.7.2.5). Catalysed by nitric oxide reductase subunit C: norC (M801_535); nitric oxide reductase subunit B: norB (M801_536).
(4) Nitrous oxide => Nitrogen. Nitrogen + 2 Ferricytochrome c + H2O <=> Nitrous oxide + 2 Ferrocytochrome c + 2 H+ (R02804, EC 1.7.2.4). Catalysed by nitrous-oxide reductase: nosZ (M801_3377).

Assimilatory nitrate reduction, nitrate => ammonia (module M00531, complete in this genome):
(1) Nitrate <=> Nitrite. Reaction R00798 (M801_3867, narH, M801_1826, narI, napA, napB), as in step 1 of module M00529.
(2) Nitrite => Ammonia. Ammonia + 3 NAD+ + 2 H2O <=> Nitrite + 3 NADH + 3 H+ (R00787, EC 1.7.1.4). Catalysed by nitrite reductase [NAD(P)H] small subunit: nirD (M801_1827); nitrite reductase [NAD(P)H] large subunit: nirB (M801_1828). Alternatively: Ammonia + 3 NADP+ + 2 H2O <=> Nitrite + 3 NADPH + 3 H+ (R00789, EC 1.7.1.4). Catalysed by nitrite reductase [NAD(P)H] small subunit: nirD; nitrite reductase [NAD(P)H] large subunit: nirB.

Further reactions:
Nitrate => Nitrite. Nitrate + Hydroquinone <=> Nitrite + Quinone + H2O (R09497, EC 1.7.5.1). Catalysed by nitrate reductase / nitrite oxidoreductase, alpha subunit: M801_3867; nitrate reductase / nitrite oxidoreductase, beta subunit: narH; nitrate reductase gamma subunit: narI.
Carbamoyl phosphate => Carbamate. ATP + Carbamate <=> ADP + Carbamoyl phosphate (R01395, EC 2.7.2.2). Catalysed by carbamate kinase: arcC (M801_5215).
Ammonia => L-Glutamine. ATP + L-Glutamate + Ammonia <=> ADP + Orthophosphate + L-Glutamine (R00253, EC 6.3.1.2). Catalysed by glutamine synthetase: M801_302, M801_304, M801_2103, M801_5560, M801_5574, M801_1609, M801_3340, glnA (M801_5157).
L-Glutamate <=> Ammonia. L-Glutamate + NAD+ + H2O <=> 2-Oxoglutarate + Ammonia + NADH + H+ (R00243, EC 1.4.1.2). Catalysed by glutamate dehydrogenase: gdhB (M801_3039).
L-Glutamate <=> Ammonia. L-Glutamate + NADP+ + H2O <=> 2-Oxoglutarate + Ammonia + NADPH + H+ (R00248, EC 1.4.1.13, 1.4.1.4). Catalysed by glutamate dehydrogenase (NADP+): M801_4604; glutamate synthase (NADPH) large chain: M801_5074; glutamate synthase (NADPH) small chain: M801_5073.
L-Glutamine => L-Glutamate. 2 L-Glutamate + NADP+ <=> L-Glutamine + 2-Oxoglutarate + NADPH + H+ (R00114, EC 1.4.1.13). Catalysed by glutamate synthase (NADPH) large chain: M801_5074; glutamate synthase (NADPH) small chain: M801_5073.
CO2 => HCO3-. HCO3- + H+ <=> CO2 + H2O (R10092, EC 4.2.1.1). Catalysed by carbonic anhydrase: M801_4698, cynT (M801_2116), M801_108.
HCO3- + Cyanate => Carbamate. Cyanate + H+ + HCO3- <=> CO2 + Carbamate (R03546, EC 4.2.1.104). Catalysed by cyanate lyase: cynS (M801_2115).
Hydroxylamine => Ammonia. Ammonia + NAD+ + H2O <=> Hydroxylamine + NADH + H+ (R00143, EC 1.7.99.1). Catalysed by nitrite reductase (NO-forming) / hydroxylamine reductase: nirS.
2-Nitropropane => Nitrite. Ethylnitronate + Oxygen + Reduced FMN <=> Acetaldehyde + Nitrite + FMN + H2O (R00025, EC 1.13.12.16). Catalysed by nitronate monooxygenase: M801_674, M801_4200.

Other genes on the map:
narK (M801_3868): : nitrite transporter family protein [K02575]
M801_3869: major Facilitator Superfamily protein [K02575]
narK (M801_1830): : nitrite transporter family protein [K02575]

Compounds on the reference map, across all species:
Oxygen; CO2; Ammonia; L-Glutamate; Formate; L-Glutamine; Nitrite; Carbamoyl phosphate; Hydroxylamine; Nitrate; HCO3-; Formamide; Nitric oxide; Nitrogen; Nitrile; Nitrous oxide; Cyanate; Carbamate; Hydrazine; Nitroalkane

Modules complete in this genome:
Denitrification, nitrate => nitrogen (M00529)
Assimilatory nitrate reduction, nitrate => ammonia (M00531)

Related pathways:
Arginine biosynthesis; Alanine, aspartate and glutamate metabolism; Cyanoamino acid metabolism; Glyoxylate and dicarboxylate metabolism; Methane metabolism; Other carbon fixation pathways
